1460650.0 (lanl/friendlyNets): Purine metabolism
Organism: Bacillus sp. JCM 19056
73 reactions and 55 genes.
The model file names no subsystems; reactions are grouped by the subsystem or pathway that their identifiers have in BiGG, VMH, KEGG or MetaCyc, so a group may be only a fragment of its pathway.

1. XTP pyrophosphohydrolase, EC 3.6.1.-, 3.6.1.19, 3.6.1.66
   XTP + H2O => XMP + PPi + 2 H+  (cytosol)
   Genes: WP_095315571.1

2. Xanthosine-5'-phosphate:L-glutamine amido-ligase (AMP-forming), EC 6.3.5.2
   H2O + ATP + L-Glutamine + XMP => PPi + AMP + L-Glutamate + 3 H+ + GMP  (cytosol)
   Genes: WP_007408887.1 or WP_007408887.1

3. inosine-5'-phosphate:NADP+ oxidoreductase (aminating), EC 1.6.6.8, 1.7.1.7
   GMP + NADPH + 2 H+ => NADP + NH3 + IMP  (cytosol)
   Genes: WP_102422009.1

4. IMP:L-aspartate ligase (GDP-forming), EC 6.3.4.4
   GTP + L-Aspartate + IMP => Phosphate + GDP + 2 H+ + Adenylosuccinate  (cytosol)
   Genes: WP_004393102.1

5. N6-(1,2-dicarboxyethyl)AMP AMP-lyase (fumarate-forming), EC 4.3.2.2
   Adenylosuccinate <=> AMP + Fumarate  (cytosol)
   Genes: WP_146276266.1 or WP_146276266.1

6. 1-(5'-Phosphoribosyl)-5-amino-4-(N-succinocarboxamide)-imidazole AMP-lyase, EC 4.3.2.2
   SAICAR <=> H+ + Fumarate + AICAR  (cytosol)
   Genes: WP_146276266.1

7. 1-(5'-Phosphoribosyl)-5-amino-4-imidazolecarboxamide:pyrophosphate phosphoribosyltransferase, EC 2.4.2.7
   AICAR + PPi + H+ <=> 5-Amino-4-imidazolecarboxyamide + PRPP  (cytosol)
   Genes: WP_003152714.1

8. IMP:diphosphate phospho-D-ribosyltransferase, EC 2.4.2.8
   PRPP + HYXN => IMP + PPi + H+  (cytosol)
   Genes: WP_004264611.1

9. Inosine 5'-monophosphate phosphohydrolase, EC 3.1.3.5, 3.1.3.99
   H2O + IMP => Phosphate + Inosine  (cytosol)
   Genes: WP_176283194.1

10. inosine:phosphate alpha-D-ribosyltransferase, EC 2.4.2.1, 2.4.2.15
   Phosphate + Inosine <=> Ribose 1-phosphate + HYXN  (cytosol)
   Genes: WP_003153702.1 or WP_003153340.1

11. hypoxanthine:NAD+ oxidoreductase, EC 1.17.1.4
   H2O + NAD + HYXN <=> XAN + NADH + H+  (cytosol)
   Genes: WP_176283621.1 or WP_014419315.1 or WP_176283620.1

12. xanthine:NAD+ oxidoreductase, EC 1.1.1.204, 1.17.1.4
   H2O + NAD + XAN => Urate + NADH + H+  (cytosol)
   Genes: WP_176283621.1 and WP_014419315.1 and WP_176283620.1

13. XMP:pyrophosphate phosphoribosyltransferase, EC 2.4.2.22, 2.4.2.8
   PRPP + XAN => PPi + H+ + XMP  (cytosol)
   Genes: WP_014305277.1

14. Xanthosine 5'-phosphate phosphohydrolase, EC 3.1.3.5
   H2O + XMP => Xanthosine + Phosphate  (cytosol)
   Genes: WP_176283194.1

15. Xanthosine:orthophosphate ribosyltransferase, EC 2.4.2.-, 2.4.2.1
   Phosphate + Xanthosine <=> XAN + Ribose 1-phosphate  (cytosol)
   Genes: WP_003153702.1 or WP_003153340.1

16. guanosine:phosphate alpha-D-ribosyltransferase, EC 2.4.2.1, 2.4.2.15
   Phosphate + Guanosine <=> Guanine + Ribose 1-phosphate  (cytosol)
   Genes: WP_003153702.1 or WP_003153340.1

17. GMP:diphosphate 5-phospho-alpha-D-ribosyltransferase, EC 2.4.2.22, 2.4.2.7, 2.4.2.8
   PRPP + Guanine => PPi + H+ + GMP  (cytosol)
   Genes: WP_004264611.1

18. Guanosine 5'-monophosphate phosphohydrolase, EC 3.1.3.5
   H2O + GMP => Guanosine + Phosphate  (cytosol)
   Genes: WP_176283194.1

19. ATP:GMP phosphotransferase, EC 2.7.4.8
   ATP + H+ + GMP <=> ADP + GDP  (cytosol)
   Genes: WP_025851320.1

20. Deoxyguanosine:orthophosphate ribosyltransferase, EC 2.4.2.1, 2.4.2.4
   Phosphate + Deoxyguanosine <=> Guanine + deoxyribose-1-phosphate  (cytosol)
   Genes: WP_003153702.1 or WP_003153340.1

21. Deoxyadenosine:orthophosphate ribosyltransferase, EC 2.4.2.1
   Phosphate + Deoxyadenosine <=> Adenine + deoxyribose-1-phosphate  (cytosol)
   Genes: WP_003153702.1 or WP_003153340.1

22. Adenine aminohydrolase, EC 3.5.4.2
   H2O + H+ + Adenine => NH3 + HYXN  (cytosol)
   Genes: WP_176283169.1 or WP_176283298.1

23. Deoxyinosine:orthophosphate ribosyltransferase, EC 2.4.2.1, 2.4.2.4
   Deoxyinosine + Phosphate <=> HYXN + deoxyribose-1-phosphate  (cytosol)
   Genes: WP_003153702.1 or WP_003153340.1

24. AMP:diphosphate phospho-D-ribosyltransferase, EC 2.4.2.7, 2.4.2.8
   PRPP + Adenine => PPi + AMP + H+  (cytosol)
   Genes: WP_003152714.1

25. Adenosine:phosphate alpha-D-ribosyltransferase, EC 2.4.2.1
   Phosphate + Adenosine <=> Adenine + Ribose 1-phosphate  (cytosol)
   Genes: WP_003153702.1 or WP_003153340.1

26. IMP:NAD+ oxidoreductase, EC 1.1.1.205
   H2O + NAD + IMP <=> NADH + H+ + XMP  (cytosol)
   Genes: WP_003150717.1

27. IMP 1,2-hydrolase (decyclizing), EC 2.1.2.3, 3.5.4.10
   H2O + IMP <=> FAICAR  (cytosol)
   Genes: WP_176283167.1

28. 10-Formyltetrahydrofolate:5'-phosphoribosyl-5-amino-4-imidazolecarboxamide formyltransferase, EC 2.1.2.3
   10-Formyltetrahydrofolate + AICAR <=> Tetrahydrofolate + FAICAR  (cytosol)
   Genes: WP_176283167.1

29. 10-Formyltetrahydrofolate:5'-phosphoribosylglycinamide formyltransferase, EC 2.1.2.2
   10-Formyltetrahydrofolate + GAR <=> H+ + Tetrahydrofolate + N-Formyl-GAR  (cytosol)
   Genes: WP_176283166.1

30. 5'-Phosphoribosylformylglycinamide:L-glutamine amido-ligase (ADP-forming), EC 6.3.5.3
   H2O + ATP + L-Glutamine + N-Formyl-GAR => ADP + Phosphate + L-Glutamate + H+ + 5'-Phosphoribosylformylglycinamidine  (cytosol)
   Genes: WP_176283165.1 and WP_176283164.1 and WP_003155758.1

31. 2-(Formamido)-N1-(5-phosphoribosyl)acetamidine cyclo-ligase (ADP-forming), EC 6.3.3.1
   5'-Phosphoribosylformylglycinamidine + ATP => AIR + ADP + Phosphate + H+  (cytosol)
   Genes: WP_003155753.1

32. 5-amino-1-(5-phospho-D-ribosyl)imidazole:carbon-dioxide ligase (ADP-forming), EC 6.3.4.18
   ATP + H2CO3 + AIR => ADP + Phosphate + H+ + 5-phosphoribosyl-5-carboxyaminoimidazole  (cytosol)
   Genes: WP_042634928.1

33. 5-carboxyamino-1-(5-phospho-D-ribosyl)imidazole carboxymutase, EC 5.4.99.18
   5-phosphoribosyl-5-carboxyaminoimidazole <=> 5'-Phosphoribosyl-4-carboxy-5-aminoimidazole  (cytosol)
   Genes: WP_003155768.1

34. 1-(5-Phosphoribosyl)-5-amino-4-carboxyimidazole:L-aspartate ligase (ADP-forming), EC 6.3.2.6
   5'-Phosphoribosyl-4-carboxy-5-aminoimidazole + ATP + L-Aspartate => SAICAR + ADP + Phosphate + H+  (cytosol)
   Genes: WP_014417101.1

35. 5-phosphoribosylamine:diphosphate phospho-alpha-D-ribosyltransferase (glutamate-amidating), EC 2.4.2.14
   H2O + L-Glutamine + PRPP => 5-Phosphoribosylamine + PPi + L-Glutamate + H+  (cytosol)
   Genes: WP_060674456.1

36. 5-Phospho-D-ribosylamine:glycine ligase (ADP-forming), EC 6.3.4.13
   ATP + Glycine + 5-Phosphoribosylamine => ADP + Phosphate + H+ + GAR  (cytosol)
   Genes: WP_176283168.1

37. guanosine-3',5'-bis(diphosphate) 3'-diphosphohydrolase, EC 3.1.7.2
   Guanosine 3',5'-bis(diphosphate) + H2O => GDP + PPi  (cytosol)
   Genes: WP_060674703.1

38. ATP:AMP phosphotransferase, EC 2.7.4.3
   ATP + AMP + H+ <=> 2 ADP  (cytosol)
   Genes: WP_003156503.1

39. ATP:GDP phosphotransferase, EC 2.7.4.6
   ATP + GDP <=> ADP + GTP  (cytosol)
   Genes: WP_003153455.1

40. Adenosine 5'-monophosphate phosphohydrolase, EC 3.1.3.5
   H2O + AMP => Adenosine + Phosphate  (cytosol)
   Genes: WP_176283194.1

41. ATP:IDP phosphotransferase, EC 2.7.4.6
   ATP + IDP <=> ADP + ITP  (cytosol)
   Genes: WP_003153455.1

42. Inosine 5'-triphosphate pyrophosphohydrolase, EC 3.6.1.-, 3.6.1.19, 3.6.1.8
   ITP + H2O => PPi + 2 H+ + IMP  (cytosol)
   Genes: WP_095315571.1

43. ADPribose ribophosphohydrolase, EC 3.6.1.-, 3.6.1.13, 3.6.1.21
   ADPribose + H2O => AMP + 2 H+ + ribose-5-phosphate  (cytosol)
   Genes: WP_003153317.1

44. 2'-Deoxyadenosine 5'-diphosphate:oxidized-thioredoxin 2'-oxidoreductase, EC 1.17.4.1
   ADP + trdrd => H2O + dADP + trdox  (cytosol)
   Genes: WP_024085331.1 and WP_003154061.1 and WP_003154060.1

45. ATP:dAMP phosphotransferase, EC 2.7.4.11, 2.7.4.3
   ATP + H+ + dAMP <=> ADP + dADP  (cytosol)
   Genes: WP_003156503.1

46. dATP:pyruvate 2-O-phosphotransferase, EC 2.7.1.40
   Pyruvate + dATP <=> Phosphoenolpyruvate + H+ + dADP  (cytosol)
   Genes: WP_017418349.1

47. dGTP:pyruvate 2-O-phosphotransferase, EC 2.7.1.40
   dGTP + Pyruvate <=> dGDP + Phosphoenolpyruvate + H+  (cytosol)
   Genes: WP_017418349.1

48. ATP:(d)GMP phosphotransferase, EC 2.7.4.12, 2.7.4.8
   ATP + H+ + dGMP <=> ADP + dGDP  (cytosol)
   Genes: WP_025851320.1

49. ATP:dGDP phosphotransferase, EC 2.7.4.6
   ATP + dGDP <=> ADP + dGTP  (cytosol)
   Genes: WP_003153455.1

50. dGTP triphosphohydrolase, EC 3.1.5.1
   H2O + dGTP <=> Deoxyguanosine + Triphosphate  (cytosol)
   Genes: WP_176283625.1

51. ATP:deoxyguanosine 5'-phosphotransferase, EC 2.7.1.113
   ATP + Deoxyguanosine => ADP + H+ + dGMP  (cytosol)
   Genes: WP_003150705.1 and WP_015388792.1

52. 2'-Deoxyguanosine 5'-monophosphate phosphohydrolase, EC 3.1.3.5
   dGMP + H2O => Deoxyguanosine + Phosphate  (cytosol)
   Genes: WP_176283194.1

53. 2'-Deoxyguanosine 5'-triphosphate diphosphohydrolase, EC 3.6.1.-, 3.6.1.19
   H2O + dGTP => PPi + 2 H+ + dGMP  (cytosol)
   Genes: WP_077721690.1

54. ATP:dADP phosphotransferase, EC 2.7.4.6
   ATP + dADP <=> ADP + dATP  (cytosol)
   Genes: WP_003153455.1

55. ATP:sulfate adenylyltransferase, EC 2.7.7.4
   Sulfate + ATP => PPi + APS  (cytosol)
   Genes: WP_024085289.1

56. ATP:adenylylsulfate 3'-phosphotransferase, EC 2.7.1.25
   APS + ATP => 3-phosphoadenylylsulfate + ADP + H+  (cytosol)
   Genes: WP_003154363.1

57. GTP:pyruvate 2-O-phosphotransferase, EC 2.7.1.40
   Pyruvate + GTP => GDP + Phosphoenolpyruvate + H+  (cytosol)
   Genes: WP_017418349.1

58. ATP:GTP 3'-diphosphotransferase, EC 2.7.6.5
   ATP + GTP => Guanosine 5'-triphosphate,3'-diphosphate + AMP + 2 H+  (cytosol)
   Genes: WP_007407732.1 or WP_003155019.1 or WP_060674703.1

59. ATP diphosphate-lyase (cyclizing; 3',5'-cyclic-AMP-forming), EC 4.6.1.1
   ATP => cAMP + PPi + H+  (cytosol)
   Genes: WP_077722058.1

60. Urea amidohydrolase, EC 3.5.1.5
   H2O + 2 H+ + Urea => CO2 + 2 NH3  (cytosol)
   Genes: WP_014305996.1 and WP_003151199.1 and WP_003151198.1

61. 2',3'-Cyclic AMP 3'-nucleotidohydrolase, EC 3.1.4.16
   2',3'-Cyclic AMP + H2O => 3'-AMP + H+  (cytosol)
   Genes: WP_176283194.1

62. 2',3'-Cyclic GMP 3'-nucleotidohydrolase, EC 3.1.4.16
   2',3'-Cyclic GMP + H2O => Gp + H+  (cytosol)
   Genes: WP_176283194.1

63. GTP phosphohydrolase (vesicle-releasing), EC 3.6.1.15, 3.6.1.5, 3.6.5.1
   H2O + GTP => Phosphate + GDP + H+  (cytosol)
   Genes: WP_007409752.1

64. GTP diphosphohydrolase (diphosphate-forming), EC 3.6.1.19, 3.6.1.8
   H2O + GTP => PPi + 2 H+ + GMP  (cytosol)
   Genes: WP_077721690.1

65. 2'-Deoxyguanosine 5'-diphosphate:oxidized-thioredoxin 2'-oxidoreductase, EC 1.17.4.1
   GDP + trdrd => H2O + dGDP + trdox  (cytosol)
   Genes: (WP_024085331.1 and WP_003154061.1 and WP_003154060.1) or WP_077721746.1 or WP_003152560.1 or WP_003151847.1

66. ATP diphosphohydrolase (diphosphate-forming), EC 3.6.1.8
   H2O + ATP => PPi + AMP + 2 H+  (cytosol)
   Genes: WP_077721690.1

67. 2'-Deoxyinosine-5'-triphosphate pyrophosphohydrolase, EC 3.6.1.-, 3.6.1.19
   dITP + H2O => dIMP + PPi + 2 H+  (cytosol)
   Genes: WP_095315571.1

68. (S)(+)-Allantoin amidohydrolase, EC 3.5.2.5
   (S)-(+)-allantoin + H2O => H+ + Allantoate  (cytosol)
   Genes: WP_176283517.1

69. allantoate amidinohydrolase (decarboxylating), EC 3.5.3.9
   H2O + 2 H+ + Allantoate => CO2 + NH3 + Ureidoglycine  (cytosol)
   Genes: WP_077722790.1

70. Ureidoglycine aminohydrolase, EC 3.5.3.-, 3.5.3.26
   Ureidoglycine + H2O <=> Ureidoglycolate + NH3  (cytosol)
   Genes: WP_077722790.1

71. rxn04457
   5-Hydroxy-2-oxo-4-ureido-2,5-dihydro-1H-imidazole-5-carboxylate => (R)-Allantoin + CO2  (cytosol)

72. ATP:deoxyadenosine 5'-phosphotransferase, EC 2.7.1.76
   Deoxyadenosine + ATP => dAMP + ADP + H+  (cytosol)
   Genes: WP_003150705.1 and WP_015388792.1

73. 2'-Deoxyadenosine 5'-monophosphate phosphohydrolase, EC 3.1.3.5
   H2O + dAMP => Phosphate + Deoxyadenosine  (cytosol)
   Genes: WP_176283194.1